Biosynthesis of cofactors - Maribacter hydrothermalis
KEGG pathway mart01240
Organism: Maribacter hydrothermalis (Prokaryotes > Bacteria > Bacteroidota > Maribacter)
Derived from the reference map by orthology, which does not show that the pathway is active here.
Class: Pathway map

Heme biosynthesis, plants and bacteria, glutamate => heme (module M00121, complete in this genome):
Step 1: L-Glutamate => L-Glutamyl-tRNA(Glu). tRNA(Glu) + L-Glutamate + ATP <=> L-Glutamyl-tRNA(Glu) + Diphosphate + AMP (R05578, EC 6.1.1.17). Catalysed by glutamyl-tRNA synthetase: BTR34_08290.
Step 2: L-Glutamyl-tRNA(Glu) => (S)-4-Amino-5-oxopentanoate. L-Glutamyl-tRNA(Glu) + NADPH + H+ <=> (S)-4-Amino-5-oxopentanoate + tRNA(Glu) + NADP+ (R04109, EC 1.2.1.70). Catalysed by glutamyl-tRNA reductase: BTR34_09155.
Step 3: (S)-4-Amino-5-oxopentanoate => 5-Aminolevulinate. 5-Aminolevulinate <=> (S)-4-Amino-5-oxopentanoate (R02272, EC 5.4.3.8). Catalysed by glutamate-1-semialdehyde 2,1-aminomutase: BTR34_04915.
Step 4: 5-Aminolevulinate => Porphobilinogen. 2 5-Aminolevulinate <=> Porphobilinogen + 2 H2O (R00036, EC 4.2.1.24). Catalysed by porphobilinogen synthase: BTR34_09105.
Step 5: Porphobilinogen => Hydroxymethylbilane. 4 Porphobilinogen + H2O <=> Hydroxymethylbilane + 4 Ammonia (R00084, EC 2.5.1.61). Catalysed by hydroxymethylbilane synthase: BTR34_09150.
Step 6: Hydroxymethylbilane => Uroporphyrinogen III. Hydroxymethylbilane <=> Uroporphyrinogen III + H2O (R03165, EC 4.2.1.75). Catalysed by uroporphyrinogen-III synthase: BTR34_06610.
Step 7: Uroporphyrinogen III => Coproporphyrinogen III. Uroporphyrinogen III <=> Coproporphyrinogen III + 4 CO2 (R03197, EC 4.1.1.37). Catalysed by uroporphyrinogen decarboxylase: BTR34_09145.
Step 8: Coproporphyrinogen III => Protoporphyrinogen IX. Coproporphyrinogen III + Oxygen <=> Protoporphyrinogen IX + 2 CO2 + 2 H2O (R03220, EC 1.3.3.3). Catalysed by coproporphyrinogen III oxidase: BTR34_09135. Alternatively: Coproporphyrinogen III + 2 S-Adenosyl-L-methionine <=> Protoporphyrinogen IX + 2 CO2 + 2 L-Methionine + 2 5'-Deoxyadenosine (R06895, EC 1.3.98.3). Catalysed by oxygen-independent coproporphyrinogen III oxidase: BTR34_01355.
Step 9: Protoporphyrinogen IX => Protoporphyrin. Protoporphyrinogen IX + 3 Acceptor <=> Protoporphyrin + 3 Reduced acceptor (R12605, EC 1.3.99.-). Catalysed by protoporphyrinogen IX oxidase: BTR34_09200.
Step 10: Protoporphyrin => Heme. Protoporphyrin + Fe2+ <=> Heme + 2 H+ (R00310, EC 4.98.1.1). Catalysed by protoporphyrin/coproporphyrin ferrochelatase: BTR34_09175.

Pyrimidine ribonucleotide biosynthesis, UMP => UDP/UTP,CDP/CTP (module M00052, complete in this genome):
Step 1: UMP <=> UDP. ATP + UMP <=> ADP + UDP (R00158, EC 2.7.4.22). Catalysed by uridylate kinase: BTR34_10905.
Step 2: UDP <=> UTP. ATP + UDP <=> ADP + UTP (R00156, EC 2.7.4.6). Catalysed by nucleoside-diphosphate kinase: BTR34_14450.
Step 3: UTP => CTP. ATP + UTP + Ammonia <=> ADP + Orthophosphate + CTP (R00571, EC 6.3.4.2). Catalysed by CTP synthase: BTR34_02945. Alternatively: ATP + UTP + L-Glutamine + H2O <=> ADP + Orthophosphate + CTP + L-Glutamate (R00573, EC 6.3.4.2). Catalysed by CTP synthase: BTR34_02945.
Step 4: CTP <=> CDP. ATP + CDP <=> ADP + CTP (R00570, EC 2.7.4.6). Catalysed by nucleoside-diphosphate kinase: BTR34_14450.

Coenzyme A biosynthesis, pantothenate => CoA (module M00120, complete in this genome):
Step 1: Pantothenate => D-4'-Phosphopantothenate. ATP + Pantothenate <=> ADP + D-4'-Phosphopantothenate (R03018, EC 2.7.1.33). Catalysed by type III pantothenate kinase: BTR34_05985.
Step 2: D-4'-Phosphopantothenate => (R)-4'-Phosphopantothenoyl-L-cysteine. CTP + D-4'-Phosphopantothenate + L-Cysteine <=> CMP + Diphosphate + (R)-4'-Phosphopantothenoyl-L-cysteine (R04231, EC 6.3.2.5). Catalysed by phosphopantothenoylcysteine decarboxylase / phosphopantothenate---cysteine ligase: BTR34_18355.
Step 3: (R)-4'-Phosphopantothenoyl-L-cysteine => Pantetheine 4'-phosphate. (R)-4'-Phosphopantothenoyl-L-cysteine <=> Pantetheine 4'-phosphate + CO2 (R03269, EC 4.1.1.36). Catalysed by phosphopantothenoylcysteine decarboxylase / phosphopantothenate---cysteine ligase: BTR34_18355.
Step 4: Pantetheine 4'-phosphate => Dephospho-CoA. ATP + Pantetheine 4'-phosphate <=> Diphosphate + Dephospho-CoA (R03035, EC 2.7.7.3). Catalysed by pantetheine-phosphate adenylyltransferase: BTR34_03515.
Step 5: Dephospho-CoA => CoA. ATP + Dephospho-CoA <=> ADP + CoA (R00130, EC 2.7.1.24). Catalysed by dephospho-CoA kinase: BTR34_18325.

Biotin biosynthesis, pimeloyl-ACP/CoA => biotin (module M00123, complete in this genome):
Step 1: Pimeloyl-[acyl-carrier protein] => 8-Amino-7-oxononanoate. Pimeloyl-[acyl-carrier protein] + L-Alanine <=> 8-Amino-7-oxononanoate + Acyl-carrier protein + CO2 (R10124, EC 2.3.1.47). Catalysed by 8-amino-7-oxononanoate synthase: BTR34_01115, BTR34_06970.
Step 2: New starting compound: Pimeloyl-CoA => 8-Amino-7-oxononanoate. Pimeloyl-CoA + L-Alanine <=> 8-Amino-7-oxononanoate + CoA + CO2 (R03210, EC 2.3.1.47). Catalysed by 8-amino-7-oxononanoate synthase: BTR34_01115, BTR34_06970.
Step 3: 8-Amino-7-oxononanoate => 7,8-Diaminononanoate. S-Adenosyl-L-methionine + 8-Amino-7-oxononanoate <=> S-Adenosyl-4-methylthio-2-oxobutanoate + 7,8-Diaminononanoate (R03231, EC 2.6.1.62). Catalysed by adenosylmethionine---8-amino-7-oxononanoate aminotransferase: BTR34_06950.
Step 4: 7,8-Diaminononanoate => Dethiobiotin. ATP + 7,8-Diaminononanoate + CO2 <=> ADP + Orthophosphate + Dethiobiotin (R03182, EC 6.3.3.3). Catalysed by dethiobiotin synthetase: BTR34_06960.
Step 5: Dethiobiotin => Biotin. Dethiobiotin + Sulfur donor + 2 S-Adenosyl-L-methionine + 2 e- + 2 H+ <=> Biotin + 2 L-Methionine + 2 5'-Deoxyadenosine (R01078, EC 2.8.1.6). Catalysed by biotin synthase: BTR34_06930.

Adenine ribonucleotide biosynthesis, IMP => ADP,ATP (module M00049, complete in this genome):
Step 1: IMP => N6-(1,2-Dicarboxyethyl)-AMP. GTP + IMP + L-Aspartate <=> GDP + Orthophosphate + N6-(1,2-Dicarboxyethyl)-AMP (R01135, EC 6.3.4.4). Catalysed by adenylosuccinate synthase: BTR34_14330.
Step 2: N6-(1,2-Dicarboxyethyl)-AMP => AMP. N6-(1,2-Dicarboxyethyl)-AMP <=> Fumarate + AMP (R01083, EC 4.3.2.2). Catalysed by adenylosuccinate lyase: BTR34_00255.
Step 3: AMP => ADP. ATP + AMP <=> 2 ADP (R00127, EC 2.7.4.3). Catalysed by adenylate kinase: BTR34_11470.
Step 4: ADP => ATP. ATP + NDP <=> ADP + Nucleoside triphosphate (R00331, EC 2.7.4.6). Catalysed by nucleoside-diphosphate kinase: BTR34_14450.

Riboflavin biosynthesis, plants and bacteria, GTP => riboflavin/FMN/FAD (module M00125, partly present):
Step 1: GTP => 2,5-Diamino-6-(5-phospho-D-ribosylamino)pyrimidin-4(3H)-one. GTP + 4 H2O <=> Formate + 2,5-Diamino-6-(5-phospho-D-ribosylamino)pyrimidin-4(3H)-one + 2 Orthophosphate (R00425, EC 3.5.4.25). Catalysed by 3,4-dihydroxy 2-butanone 4-phosphate synthase / GTP cyclohydrolase II: BTR34_15535.
Step 2: 2,5-Diamino-6-(5-phospho-D-ribosylamino)pyrimidin-4(3H)-one => 5-Amino-6-(5'-phosphoribosylamino)uracil. 2,5-Diamino-6-(5-phospho-D-ribosylamino)pyrimidin-4(3H)-one + H2O <=> 5-Amino-6-(5'-phosphoribosylamino)uracil + Ammonia (R03459, EC 3.5.4.26). Catalysed by diaminohydroxyphosphoribosylaminopyrimidine deaminase / 5-amino-6-(5-phosphoribosylamino)uracil reductase: BTR34_18455.
Step 3: 5-Amino-6-(5'-phosphoribosylamino)uracil => 5-Amino-6-(5'-phospho-D-ribitylamino)uracil. 5-Amino-6-(5'-phospho-D-ribitylamino)uracil + NADP+ <=> 5-Amino-6-(5'-phosphoribosylamino)uracil + NADPH + H+ (R03458, EC 1.1.1.193). Catalysed by diaminohydroxyphosphoribosylaminopyrimidine deaminase / 5-amino-6-(5-phosphoribosylamino)uracil reductase: BTR34_18455.
Step 4: 5-Amino-6-(5'-phospho-D-ribitylamino)uracil => 5-Amino-6-(1-D-ribitylamino)uracil. Reaction R07280. No gene is listed for this step.
Step 5: New starting compound: D-Ribulose 5-phosphate => L-3,4-Dihydroxybutan-2-one 4-phosphate. D-Ribulose 5-phosphate <=> L-3,4-Dihydroxybutan-2-one 4-phosphate + Formate (R07281, EC 4.1.99.12). Catalysed by 3,4-dihydroxy 2-butanone 4-phosphate synthase / GTP cyclohydrolase II: BTR34_15535.
Step 6: 5-Amino-6-(1-D-ribitylamino)uracil + L-3,4-Dihydroxybutan-2-one 4-phosphate => 6,7-Dimethyl-8-(D-ribityl)lumazine. 5-Amino-6-(1-D-ribitylamino)uracil + L-3,4-Dihydroxybutan-2-one 4-phosphate <=> 6,7-Dimethyl-8-(D-ribityl)lumazine + 2 H2O + Orthophosphate (R04457, EC 2.5.1.78). Catalysed by 6,7-dimethyl-8-ribityllumazine synthase: BTR34_14475.
Step 7: 6,7-Dimethyl-8-(D-ribityl)lumazine => Riboflavin. 2 6,7-Dimethyl-8-(D-ribityl)lumazine <=> Riboflavin + 5-Amino-6-(1-D-ribitylamino)uracil (R00066, EC 2.5.1.9). Catalysed by riboflavin synthase: BTR34_07900.
Step 8: Riboflavin => FMN. ATP + Riboflavin <=> ADP + FMN (R00549, EC 2.7.1.26). Catalysed by riboflavin kinase / FMN adenylyltransferase: BTR34_10195.
Step 9: FMN => FAD. ATP + FMN <=> Diphosphate + FAD (R00161, EC 2.7.7.2). Catalysed by riboflavin kinase / FMN adenylyltransferase: BTR34_10195.

Pimeloyl-ACP biosynthesis, BioC-BioH pathway, malonyl-ACP => pimeloyl-ACP (module M00572, partly present):
Step 1: Malonyl-[acyl-carrier protein] => Malonyl-[acp] methyl ester. Reaction R09543. No gene is listed for this step.
Step 2: Malonyl-[acp] methyl ester => 3-Ketoglutaryl-[acp] methyl ester. Malonyl-[acp] methyl ester + Malonyl-[acyl-carrier protein] <=> 3-Ketoglutaryl-[acp] methyl ester + CO2 + Acyl-carrier protein (R10115, EC 2.3.1.179). Catalysed by 3-oxoacyl-[acyl-carrier-protein] synthase II: BTR34_06945, BTR34_07595, BTR34_17875.
Step 3: 3-Ketoglutaryl-[acp] methyl ester => 3-Hydroxyglutaryl-[acp] methyl ester. 3-Ketoglutaryl-[acp] methyl ester + NADPH + H+ <=> 3-Hydroxyglutaryl-[acp] methyl ester + NADP+ (R10116, EC 1.1.1.100). Catalysed by 3-oxoacyl-[acyl-carrier protein] reductase: BTR34_00110, BTR34_11545, BTR34_16910.
Step 4: 3-Hydroxyglutaryl-[acp] methyl ester => Enoylglutaryl-[acp] methyl ester. 3-Hydroxyglutaryl-[acp] methyl ester <=> Enoylglutaryl-[acp] methyl ester + H2O (R10117, EC 4.2.1.59). Catalysed by 3-hydroxyacyl-[acyl-carrier-protein] dehydratase: BTR34_17880.
Step 5: Enoylglutaryl-[acp] methyl ester => Glutaryl-[acp] methyl ester. Enoylglutaryl-[acp] methyl ester + NADPH + H+ <=> Glutaryl-[acp] methyl ester + NADP+ (R10118, EC 1.3.1.10). Catalysed by enoyl-[acyl-carrier protein] reductase I: BTR34_18340.
Step 6: Glutaryl-[acp] methyl ester => 3-Ketopimeloyl-[acp] methyl ester. Glutaryl-[acp] methyl ester + Malonyl-[acyl-carrier protein] <=> 3-Ketopimeloyl-[acp] methyl ester + CO2 + Acyl-carrier protein (R10119, EC 2.3.1.179). Catalysed by 3-oxoacyl-[acyl-carrier-protein] synthase II: BTR34_06945, BTR34_07595, BTR34_17875.
Step 7: 3-Ketopimeloyl-[acp] methyl ester => 3-Hydroxypimeloyl-[acp] methyl ester. 3-Ketopimeloyl-[acp] methyl ester + NADPH + H+ <=> 3-Hydroxypimeloyl-[acp] methyl ester + NADP+ (R10120, EC 1.1.1.100). Catalysed by 3-oxoacyl-[acyl-carrier protein] reductase: BTR34_00110, BTR34_11545, BTR34_16910.
Step 8: 3-Hydroxypimeloyl-[acp] methyl ester => Enoylpimeloyl-[acp] methyl ester. 3-Hydroxypimeloyl-[acp] methyl ester <=> Enoylpimeloyl-[acp] methyl ester + H2O (R10121, EC 4.2.1.59). Catalysed by 3-hydroxyacyl-[acyl-carrier-protein] dehydratase: BTR34_17880.
Step 9: Enoylpimeloyl-[acp] methyl ester => Pimeloyl-[acyl-carrier protein] methyl ester. Enoylpimeloyl-[acp] methyl ester + NADPH + H+ <=> Pimeloyl-[acyl-carrier protein] methyl ester + NADP+ (R10122, EC 1.3.1.10). Catalysed by enoyl-[acyl-carrier protein] reductase I: BTR34_18340.
Step 10: Pimeloyl-[acyl-carrier protein] methyl ester => Pimeloyl-[acyl-carrier protein]. Reaction R09725. No gene is listed for this step.

Tetrahydrofolate biosynthesis, GTP => THF (module M00126, partly present):
Step 1: GTP => Formamidopyrimidine nucleoside triphosphate. GTP + H2O <=> Formamidopyrimidine nucleoside triphosphate (R00428, EC 3.5.4.16). Catalysed by GTP cyclohydrolase IA: BTR34_12595, BTR34_15380, BTR34_16705.
Step 2: Formamidopyrimidine nucleoside triphosphate => 2,5-Diaminopyrimidine nucleoside triphosphate. Formamidopyrimidine nucleoside triphosphate + H2O <=> 2,5-Diaminopyrimidine nucleoside triphosphate + Formate (R05046, EC 3.5.4.16). Catalysed by GTP cyclohydrolase IA: BTR34_12595, BTR34_15380, BTR34_16705.
Step 3: 2,5-Diaminopyrimidine nucleoside triphosphate <=> 2,5-Diamino-6-(5'-triphosphoryl-3',4'-trihydroxy-2'-oxopentyl)-amino-4-oxopyrimidine (R05048, EC 3.5.4.16). Catalysed by GTP cyclohydrolase IA: BTR34_12595, BTR34_15380, BTR34_16705.
Step 4: 2,5-Diamino-6-(5'-triphosphoryl-3',4'-trihydroxy-2'-oxopentyl)-amino-4-oxopyrimidine => 7,8-Dihydroneopterin 3'-triphosphate. 7,8-Dihydroneopterin 3'-triphosphate + H2O <=> 2,5-Diamino-6-(5'-triphosphoryl-3',4'-trihydroxy-2'-oxopentyl)-amino-4-oxopyrimidine (R04639, EC 3.5.4.16). Catalysed by GTP cyclohydrolase IA: BTR34_12595, BTR34_15380, BTR34_16705.
Step 5: 7,8-Dihydroneopterin 3'-triphosphate => Dihydroneopterin phosphate. Reaction R04638. No gene is listed for this step.
Step 6: Dihydroneopterin phosphate => 7,8-Dihydroneopterin. Reaction R04621. No gene is listed for this step.
  Alternative to steps 5-6: 7,8-Dihydroneopterin 3'-triphosphate => 7,8-Dihydroneopterin. 7,8-Dihydroneopterin 3'-triphosphate + 3 H2O <=> 7,8-Dihydroneopterin + 3 Orthophosphate (R04620, EC 3.1.3.1). Catalysed by alkaline phosphatase D: BTR34_14445.
Step 7: 7,8-Dihydroneopterin => 6-(Hydroxymethyl)-7,8-dihydropterin. 7,8-Dihydroneopterin <=> Glycolaldehyde + 6-(Hydroxymethyl)-7,8-dihydropterin (R03504, EC 4.1.2.25). Catalysed by 7,8-dihydroneopterin aldolase/epimerase/oxygenase: BTR34_08365.
Step 8: 6-(Hydroxymethyl)-7,8-dihydropterin => 6-Hydroxymethyl-7,8-dihydropterin diphosphate. Reaction R03503. No gene is listed for this step.
Step 9: From the product of step 7: 6-(Hydroxymethyl)-7,8-dihydropterin => Dihydropteroate. 6-(Hydroxymethyl)-7,8-dihydropterin + 4-Aminobenzoate <=> Dihydropteroate + H2O (R03066, EC 2.5.1.15). Catalysed by dihydropteroate synthase: BTR34_12685.
Step 10: From the product of step 8: 6-Hydroxymethyl-7,8-dihydropterin diphosphate => Dihydropteroate. 6-Hydroxymethyl-7,8-dihydropterin diphosphate + 4-Aminobenzoate <=> Diphosphate + Dihydropteroate (R03067, EC 2.5.1.15). Catalysed by dihydropteroate synthase: BTR34_12685.
Step 11: Dihydropteroate => Dihydrofolate. ATP + Dihydropteroate + L-Glutamate <=> ADP + Orthophosphate + Dihydrofolate (R02237, EC 6.3.2.12, 6.3.2.17). Catalysed by dihydrofolate synthase / folylpolyglutamate synthase: BTR34_04690.
Step 12: Dihydrofolate <=> Tetrahydrofolate. Tetrahydrofolate + NAD+ <=> Dihydrofolate + NADH + H+ (R00936, EC 1.5.1.3). Catalysed by dihydrofolate reductase: BTR34_04585. Alternatively: Tetrahydrofolate + NADP+ <=> Dihydrofolate + NADPH + H+ (R00939, EC 1.5.1.3). Catalysed by dihydrofolate reductase: BTR34_04585.

Siroheme biosynthesis, glutamyl-tRNA => siroheme (module M00846, partly present):
Step 1: L-Glutamyl-tRNA(Glu) => (S)-4-Amino-5-oxopentanoate. Reaction R04109 (BTR34_09155), as in step 2 of module M00121.
Step 2: (S)-4-Amino-5-oxopentanoate => 5-Aminolevulinate. Reaction R02272 (BTR34_04915), as in step 3 of module M00121.
Step 3: 5-Aminolevulinate => Porphobilinogen. Reaction R00036 (BTR34_09105), as in step 4 of module M00121.
Step 4: Porphobilinogen => Hydroxymethylbilane. Reaction R00084 (BTR34_09150), as in step 5 of module M00121.
Step 5: Hydroxymethylbilane => Uroporphyrinogen III. Reaction R03165 (BTR34_06610), as in step 6 of module M00121.
Step 6: Uroporphyrinogen III => Precorrin 2. 2 S-Adenosyl-L-methionine + Uroporphyrinogen III <=> 2 S-Adenosyl-L-homocysteine + Precorrin 2 (R03194, EC 2.1.1.107). Catalysed by uroporphyrin-III C-methyltransferase: BTR34_04405.
Step 7: Precorrin 2 => Sirohydrochlorin. Precorrin 2 + NAD+ <=> Sirohydrochlorin + NADH + H+ (R03947, EC 1.3.1.76). Catalysed by precorrin-2 dehydrogenase: BTR34_07990.
Step 8: Sirohydrochlorin => Siroheme. Reaction R02864. No gene is listed for this step.

NAD biosynthesis, tryptophan => quinolinate => NAD (module M00912, partly present):
Step 1: L-Tryptophan => L-Formylkynurenine. L-Tryptophan + Oxygen <=> L-Formylkynurenine (R00678, EC 1.13.11.11). Catalysed by tryptophan 2,3-dioxygenase: BTR34_07170.
Step 2: L-Formylkynurenine => L-Kynurenine. Reaction R01959. No gene is listed for this step.
Step 3: L-Kynurenine => 3-Hydroxy-L-kynurenine. L-Kynurenine + Oxygen + NADPH + H+ <=> 3-Hydroxy-L-kynurenine + NADP+ + H2O (R01960, EC 1.14.13.9). Catalysed by kynurenine 3-monooxygenase: BTR34_03700.
Step 4: 3-Hydroxy-L-kynurenine => 3-Hydroxyanthranilate. 3-Hydroxy-L-kynurenine + H2O <=> 3-Hydroxyanthranilate + L-Alanine (R02668, EC 3.7.1.3). Catalysed by kynureninase: BTR34_03755.
Step 5: 3-Hydroxyanthranilate => 2-Amino-3-carboxymuconate semialdehyde. 3-Hydroxyanthranilate + Oxygen <=> 2-Amino-3-carboxymuconate semialdehyde (R02665, EC 1.13.11.6). Catalysed by 3-hydroxyanthranilate 3,4-dioxygenase: BTR34_07375.
Step 6: 2-Amino-3-carboxymuconate semialdehyde => Quinolinate. Quinolinate + H2O <=> 2-Amino-3-carboxymuconate semialdehyde (R04293). Non-enzymatic.
Step 7: Quinolinate => Nicotinate D-ribonucleotide. Nicotinate D-ribonucleotide + Diphosphate + CO2 <=> Quinolinate + 5-Phospho-alpha-D-ribose 1-diphosphate (R03348, EC 2.4.2.19). Catalysed by nicotinate-nucleotide pyrophosphorylase (carboxylating): BTR34_00160.
Step 8: Nicotinate D-ribonucleotide => Deamino-NAD+. ATP + Nicotinate D-ribonucleotide <=> Diphosphate + Deamino-NAD+ (R03005, EC 2.7.7.18). Catalysed by nicotinate-nucleotide adenylyltransferase: BTR34_09390.
Step 9: Deamino-NAD+ => NAD+. ATP + Deamino-NAD+ + Ammonia <=> AMP + Diphosphate + NAD+ (R00189, EC 6.3.1.5). Catalysed by NAD+ synthase: BTR34_04255.

De novo pyrimidine biosynthesis, glutamine (+ PRPP) => UMP (module M00051, partly present):
Step 1: L-Glutamine => Carbamoyl phosphate. 2 ATP + L-Glutamine + HCO3- + H2O <=> 2 ADP + Orthophosphate + L-Glutamate + Carbamoyl phosphate (R00575, EC 6.3.5.5). Catalysed by carbamoyl-phosphate synthase large subunit: BTR34_00380; carbamoyl-phosphate synthase small subunit: BTR34_11815.
Step 2: Carbamoyl phosphate => N-Carbamoyl-L-aspartate. Carbamoyl phosphate + L-Aspartate <=> Orthophosphate + N-Carbamoyl-L-aspartate (R01397, EC 2.1.3.2). Catalysed by aspartate carbamoyltransferase catalytic subunit: BTR34_02645.
Step 3: N-Carbamoyl-L-aspartate => (S)-Dihydroorotate. (S)-Dihydroorotate + H2O <=> N-Carbamoyl-L-aspartate (R01993, EC 3.5.2.3). Catalysed by dihydroorotase: BTR34_06590, BTR34_15240.
Step 4: (S)-Dihydroorotate => Orotate. (S)-Dihydroorotate + Quinone <=> Orotate + Hydroquinone (R01868, EC 1.3.5.2). Catalysed by dihydroorotate dehydrogenase: BTR34_13285.
Step 5: Orotate + 5-Phospho-alpha-D-ribose 1-diphosphate => Orotidine 5'-phosphate. Orotidine 5'-phosphate + Diphosphate <=> Orotate + 5-Phospho-alpha-D-ribose 1-diphosphate (R01870, EC 2.4.2.10). Catalysed by orotate phosphoribosyltransferase: BTR34_03545.
Step 6: Orotidine 5'-phosphate => UMP. Orotidine 5'-phosphate <=> UMP + CO2 (R00965, EC 4.1.1.23). Catalysed by orotidine-5'-phosphate decarboxylase: BTR34_13040.

Menaquinone biosynthesis, chorismate (+ polyprenyl-PP) => menaquinol (module M00116, partly present):
Step 1: Chorismate <=> Isochorismate. Reaction R01717. No gene is listed for this step.
Step 2: Isochorismate => 2-Succinyl-5-enolpyruvyl-6-hydroxy-3-cyclohexene-1-carboxylate. Isochorismate + 2-Oxoglutarate <=> 2-Succinyl-5-enolpyruvyl-6-hydroxy-3-cyclohexene-1-carboxylate + CO2 (R08165, EC 2.2.1.9). Catalysed by 2-succinyl-5-enolpyruvyl-6-hydroxy-3-cyclohexene-1-carboxylate synthase: BTR34_14985.
Step 3: 2-Succinyl-5-enolpyruvyl-6-hydroxy-3-cyclohexene-1-carboxylate => (1R,6R)-6-Hydroxy-2-succinylcyclohexa-2,4-diene-1-carboxylate. Reaction R08166. No gene is listed for this step.
Step 4: (1R,6R)-6-Hydroxy-2-succinylcyclohexa-2,4-diene-1-carboxylate => 2-Succinylbenzoate. Reaction R04031. No gene is listed for this step.
Step 5: 2-Succinylbenzoate => 2-Succinylbenzoyl-CoA. ATP + 2-Succinylbenzoate + CoA <=> AMP + Diphosphate + 2-Succinylbenzoyl-CoA (R04030, EC 6.2.1.26). Catalysed by o-succinylbenzoate---CoA ligase: BTR34_15035.
Step 6: 2-Succinylbenzoyl-CoA => 1,4-Dihydroxy-2-naphthoyl-CoA. 2-Succinylbenzoyl-CoA <=> 1,4-Dihydroxy-2-naphthoyl-CoA + H2O (R07263, EC 4.1.3.36). Catalysed by naphthoate synthase: BTR34_17270.
Step 7: 1,4-Dihydroxy-2-naphthoyl-CoA => 1,4-Dihydroxy-2-naphthoate. 1,4-Dihydroxy-2-naphthoyl-CoA + H2O <=> 1,4-Dihydroxy-2-naphthoate + CoA (R07262, EC 3.1.2.28). Catalysed by 1,4-dihydroxy-2-naphthoyl-CoA hydrolase: BTR34_14975.
Step 8: 1,4-Dihydroxy-2-naphthoate + all-trans-Polyprenyl diphosphate => Demethylmenaquinol. all-trans-Polyprenyl diphosphate + 1,4-Dihydroxy-2-naphthoate <=> Demethylmenaquinol + Diphosphate + CO2 (R10757, EC 2.5.1.74). Catalysed by 1,4-dihydroxy-2-naphthoate polyprenyltransferase: BTR34_15005.
Step 9: Demethylmenaquinol => Menaquinol. Demethylmenaquinol + S-Adenosyl-L-methionine <=> Menaquinol + S-Adenosyl-L-homocysteine (R09736, EC 2.1.1.163). Catalysed by demethylmenaquinone methyltransferase / 2-methoxy-6-polyprenyl-1,4-benzoquinol methylase: BTR34_03950.

Pantothenate biosynthesis, valine/L-aspartate => pantothenate (module M00119, partly present):
Step 1: L-Valine <=> 3-Methyl-2-oxobutanoic acid. L-Valine + 2-Oxoglutarate <=> 3-Methyl-2-oxobutanoic acid + L-Glutamate (R01214, EC 2.6.1.42). Catalysed by branched-chain amino acid aminotransferase: BTR34_13120, BTR34_16115, BTR34_16495.
Step 2: 3-Methyl-2-oxobutanoic acid => 2-Dehydropantoate. 5,10-Methylenetetrahydrofolate + 3-Methyl-2-oxobutanoic acid + H2O <=> Tetrahydrofolate + 2-Dehydropantoate (R01226, EC 2.1.2.11). Catalysed by 3-methyl-2-oxobutanoate hydroxymethyltransferase: BTR34_18120.
Step 3: 2-Dehydropantoate => (R)-Pantoate. Reaction R02472. No gene is listed for this step.
Step 4: New starting compound: L-Aspartate => beta-Alanine. L-Aspartate <=> beta-Alanine + CO2 (R00489, EC 4.1.1.11). Catalysed by aspartate 1-decarboxylase: BTR34_07040.
Step 5: (R)-Pantoate + beta-Alanine => Pantothenate. ATP + (R)-Pantoate + beta-Alanine <=> AMP + Diphosphate + Pantothenate (R02473, EC 6.3.2.1). Catalysed by pantoate--beta-alanine ligase: BTR34_07035.

Molybdenum cofactor biosynthesis, GTP => molybdenum cofactor (module M00880, partly present):
Step 1: GTP => (8S)-3',8-Cyclo-7,8-dihydroguanosine 5'-triphosphate. GTP + S-Adenosyl-L-methionine + Reduced acceptor <=> (8S)-3',8-Cyclo-7,8-dihydroguanosine 5'-triphosphate + 5'-Deoxyadenosine + L-Methionine + Acceptor (R09394, EC 4.1.99.22). Catalysed by GTP 3',8-cyclase: BTR34_05215.
Step 2: (8S)-3',8-Cyclo-7,8-dihydroguanosine 5'-triphosphate => Precursor Z. (8S)-3',8-Cyclo-7,8-dihydroguanosine 5'-triphosphate + H2O <=> Precursor Z + Diphosphate (R11372, EC 4.6.1.17). Catalysed by cyclic pyranopterin monophosphate synthase: BTR34_05220, BTR34_14370.
Step 3: Precursor Z => Molybdopterin. Precursor Z + 2 Thiocarboxy-[sulfur-carrier protein] <=> Molybdopterin + 2 Sulfur-carrier protein (R09395, EC 2.8.1.12). Catalysed by molybdopterin synthase catalytic subunit: BTR34_05225, BTR34_14365.
Step 4: Molybdopterin => Adenylated molybdopterin. Reaction R09726. No gene is listed for this step.
Step 5: Adenylated molybdopterin => Molybdoenzyme molybdenum cofactor. Adenylated molybdopterin + Molybdate <=> Molybdoenzyme molybdenum cofactor + AMP + H2O (R09735, EC 2.10.1.1). Catalysed by molybdopterin molybdotransferase: BTR34_05240, BTR34_14390.

C1-unit interconversion, prokaryotes (module M00140, partly present):
Step 1: Tetrahydrofolate => 5,10-Methylenetetrahydrofolate. 5,10-Methylenetetrahydrofolate + Glycine + H2O <=> Tetrahydrofolate + L-Serine (R00945, EC 2.1.2.1). Catalysed by glycine hydroxymethyltransferase: glyA (BTR34_18235).
Step 2: 5,10-Methylenetetrahydrofolate <=> 5,10-Methenyltetrahydrofolate. 5,10-Methylenetetrahydrofolate + NADP+ <=> 5,10-Methenyltetrahydrofolate + NADPH (R01220, EC 1.5.1.5). Catalysed by methylenetetrahydrofolate dehydrogenase (NADP+) / methenyltetrahydrofolate cyclohydrolase: BTR34_11885.
Step 3: 5,10-Methenyltetrahydrofolate <=> 10-Formyltetrahydrofolate. 5,10-Methenyltetrahydrofolate + H2O <=> 10-Formyltetrahydrofolate + H+ (R01655, EC 3.5.4.9). Catalysed by methylenetetrahydrofolate dehydrogenase (NADP+) / methenyltetrahydrofolate cyclohydrolase: BTR34_11885.
Step 4: 10-Formyltetrahydrofolate => Tetrahydrofolate. Reaction R00943. No gene is listed for this step.

Lipoic acid biosynthesis, plants and bacteria, octanoyl-ACP => dihydrolipoyl-E2/H (module M00881, partly present):
Step 1: Octanoyl-[acp] => [Lipoyl-carrier protein E2]-N6-octanoyl-L-lysine. Reaction R12427. No gene is listed for this step.
Step 2: [Lipoyl-carrier protein E2]-N6-octanoyl-L-lysine => Enzyme N6-(dihydrolipoyl)lysine. [Lipoyl-carrier protein E2]-N6-octanoyl-L-lysine + [Fe-S] cluster scaffold protein carrying a [4Fe-4S]2+ cluster + 2 S-Adenosyl-L-methionine + 2 Reduced [2Fe-2S] ferredoxin + 8 H+ <=> Enzyme N6-(dihydrolipoyl)lysine + [Fe-S] cluster scaffold protein + 2 Hydrogen sulfide + 4 Fe2+ + 2 L-Methionine + 2 5'-Deoxyadenosine + 2 Oxidized [2Fe-2S] ferredoxin (R12423, EC 2.8.1.8). Catalysed by lipoyl synthase: BTR34_03665.
Step 3: From the substrate of step 1: Octanoyl-[acp] => [Glycine cleavage system H]-N6-octanoyl-L-lysine. Reaction R12428. No gene is listed for this step.
Step 4: [Glycine cleavage system H]-N6-octanoyl-L-lysine => Dihydrolipoylprotein. [Glycine cleavage system H]-N6-octanoyl-L-lysine + [Fe-S] cluster scaffold protein carrying a [4Fe-4S]2+ cluster + 2 S-Adenosyl-L-methionine + 2 Reduced [2Fe-2S] ferredoxin + 8 H+ <=> Dihydrolipoylprotein + [Fe-S] cluster scaffold protein + 2 Hydrogen sulfide + 4 Fe2+ + 2 L-Methionine + 2 5'-Deoxyadenosine + 2 Oxidized [2Fe-2S] ferredoxin (R12424, EC 2.8.1.8). Catalysed by lipoyl synthase: BTR34_03665.

Further reactions:
  Thiamin monophosphate => Thiamin diphosphate. ATP + Thiamin monophosphate <=> ADP + Thiamin diphosphate (R00617, EC 2.7.4.16). Catalysed by thiamine-monophosphate kinase: BTR34_08930.
  2-Methoxy-6-all-trans-polyprenyl-1,4-benzoquinol => 5-Methoxy-2-methyl-3-(all-trans-polyprenyl)benzene-1,4-diol. S-Adenosyl-L-methionine + 2-Methoxy-6-all-trans-polyprenyl-1,4-benzoquinol <=> S-Adenosyl-L-homocysteine + 5-Methoxy-2-methyl-3-(all-trans-polyprenyl)benzene-1,4-diol (R09737, EC 2.1.1.201). Catalysed by demethylmenaquinone methyltransferase / 2-methoxy-6-polyprenyl-1,4-benzoquinol methylase: BTR34_03950.
  Cob(II)yrinate a,c diamide => Adenosyl cobyrinate a,c diamide. 2 ATP + 2 Cob(II)yrinate a,c diamide + [Reduced NADPH---hemoprotein reductase] <=> 2 Triphosphate + 2 Adenosyl cobyrinate a,c diamide + [Oxidized NADPH---hemoprotein reductase] (R12184, EC 2.5.1.17). Catalysed by cob(I)alamin adenosyltransferase: BTR34_13730.
  Coproporphyrin III => Fe-coproporphyrin III. Fe-coproporphyrin III + 2 H+ <=> Coproporphyrin III + Fe2+ (R11329, EC 4.99.1.9). Catalysed by protoporphyrin/coproporphyrin ferrochelatase: BTR34_09175.
  Glycine => Iminoglycine. Glycine + Oxygen <=> Iminoglycine + Hydrogen peroxide (R07463, EC 1.4.3.19). Catalysed by glycine oxidase: BTR34_05710.
  D-Fructose 6-phosphate => D-Mannose 6-phosphate. D-Mannose 6-phosphate <=> D-Fructose 6-phosphate (R00772, EC 5.3.1.8). Catalysed by mannose-6-phosphate isomerase: BTR34_03235, BTR34_05400.
  UDP-glucose => UDP-glucuronate. UDP-glucose + H2O + 2 NAD+ <=> UDP-glucuronate + 2 NADH + 2 H+ (R00286, EC 1.1.1.22). Catalysed by UDPglucose 6-dehydrogenase: BTR34_14850.
  L-Gulonate => L-Gulono-1,4-lactone. L-Gulono-1,4-lactone + H2O <=> L-Gulonate (R02933, EC 3.1.1.17). Catalysed by gluconolactonase: BTR34_13510.
  2-Oxo-3-hydroxy-4-phosphobutanoate <=> O-Phospho-4-hydroxy-L-threonine. O-Phospho-4-hydroxy-L-threonine + 2-Oxoglutarate <=> 2-Oxo-3-hydroxy-4-phosphobutanoate + L-Glutamate (R05085, EC 2.6.1.52). Catalysed by phosphoserine aminotransferase: BTR34_16755.
  3-Amino-2-oxopropyl phosphate => Pyridoxine phosphate. 3-Amino-2-oxopropyl phosphate + 1-Deoxy-D-xylulose 5-phosphate <=> Pyridoxine phosphate + Orthophosphate + 2 H2O (R05838, EC 2.6.99.2). Catalysed by pyridoxine 5-phosphate synthase: BTR34_11370.
  Pyridoxine phosphate => Pyridoxal phosphate. Pyridoxine phosphate + Oxygen <=> Hydrogen peroxide + Pyridoxal phosphate (R00278, EC 1.4.3.5). Catalysed by pyridoxamine 5'-phosphate oxidase: BTR34_02630, BTR34_02985.
  8-Amino-7-(carboxyamino)nonanoate => Dethiobiotin. 8-Amino-7-(carboxyamino)nonanoate + ATP <=> Dethiobiotin + ADP + Orthophosphate (R12934, EC 6.3.3.3). Catalysed by dethiobiotin synthetase: BTR34_06960.
  Chorismate => 4-Amino-4-deoxychorismate. Chorismate + L-Glutamine <=> 4-Amino-4-deoxychorismate + L-Glutamate (R01716, EC 2.6.1.85). Catalysed by para-aminobenzoate synthetase component I: BTR34_04495.
  4-Amino-4-deoxychorismate => 4-Aminobenzoate. 4-Amino-4-deoxychorismate <=> 4-Aminobenzoate + Pyruvate (R05553, EC 4.1.3.38). Catalysed by 4-amino-4-deoxychorismate lyase: BTR34_04500.
  Phylloquinol => Vitamin K1 epoxide. Gla protein + Vitamin K1 epoxide + H2O <=> Gla protein precursor + Phylloquinol + CO2 + Oxygen (R05144, EC 4.1.1.90). Catalysed by vitamin K-dependent gamma-carboxylase: BTR34_10190.
  Phylloquinone => Phylloquinol. Phylloquinone + NADH + H+ <=> Phylloquinol + NAD+ (R03816, EC 1.6.5.2). Catalysed by NAD(P)H dehydrogenase (quinone): BTR34_12365.
  Heme => Heme O. Heme + H2O + trans,trans-Farnesyl diphosphate <=> Heme O + Diphosphate (R07411, EC 2.5.1.141). Catalysed by heme o synthase: BTR34_11125.
  Heme O => Heme A. Heme O + H2O + 2 Acceptor <=> Heme A + 2 Reduced acceptor (R07412, EC 1.17.99.9). Catalysed by heme a synthase: BTR34_13430.
  GTP => 7,8-Dihydroneopterin 3'-triphosphate. GTP + H2O <=> 7,8-Dihydroneopterin 3'-triphosphate + Formate (R00424, EC 3.5.4.16). Catalysed by GTP cyclohydrolase IA: BTR34_12595, BTR34_15380, BTR34_16705.
  7,8-Dihydroneopterin 3'-triphosphate => 6-Pyruvoyltetrahydropterin. 7,8-Dihydroneopterin 3'-triphosphate <=> 6-Pyruvoyltetrahydropterin + Triphosphate (R04286, EC 4.2.3.12). Catalysed by 6-pyruvoyltetrahydropterin/6-carboxytetrahydropterin synthase: BTR34_03240, BTR34_07720, BTR34_15390.
  Menaquinol => 2,3-Epoxymenaquinone. 2,3-Epoxymenaquinone + Gla protein + H2O <=> Menaquinol + Gla protein precursor + CO2 + Oxygen (R09991, EC 4.1.1.90). Catalysed by vitamin K-dependent gamma-carboxylase: BTR34_10190.
  Menaquinone => Menaquinol. Menaquinone + H+ + NADH <=> Menaquinol + NAD+ (R02964, EC 1.6.5.2). Catalysed by NAD(P)H dehydrogenase (quinone): BTR34_12365.
  NAD+ => NADP+. ATP + NAD+ <=> ADP + NADP+ (R00104, EC 2.7.1.23). Catalysed by NAD+ kinase: BTR34_11380.
  Dihydrofolate <=> Folate. Dihydrofolate + NAD+ <=> Folate + NADH + H+ (R02235, EC 1.5.1.3). Catalysed by dihydrofolate reductase: BTR34_04585.
  Folate => Tetrahydrofolate. Tetrahydrofolate + 2 NAD+ <=> Folate + 2 NADH + 2 H+ (R00937, EC 1.5.1.3). Catalysed by dihydrofolate reductase: BTR34_04585.
  Tetrahydrofolate <=> THF-L-glutamate. ATP + Tetrahydrofolate + L-Glutamate <=> ADP + Orthophosphate + THF-L-glutamate (R00942, EC 6.3.2.17). Catalysed by dihydrofolate synthase / folylpolyglutamate synthase: BTR34_04690.
  Folate => Tetrahydrofolate. Tetrahydrofolate + 2 NADP+ <=> Folate + 2 NADPH + 2 H+ (R00940, EC 1.5.1.3). Catalysed by dihydrofolate reductase: BTR34_04585.
  Dihydrofolate <=> Folate. Dihydrofolate + NADP+ <=> Folate + NADPH + H+ (R02236, EC 1.5.1.3). Catalysed by dihydrofolate reductase: BTR34_04585.
  UDP-glucuronate <=> UDP-D-galacturonate (R01385, EC 5.1.3.6). Catalysed by UDP-glucuronate 4-epimerase: BTR34_14860.
  Enzyme N6-(dihydrolipoyl)lysine <=> Enzyme N6-(lipoyl)lysine. Enzyme N6-(dihydrolipoyl)lysine + NAD+ <=> Enzyme N6-(lipoyl)lysine + NADH + H+ (R07618, EC 1.8.1.4). Catalysed by dihydrolipoyl dehydrogenase: BTR34_02760, BTR34_15595.
  L-Methionine => S-Adenosyl-L-methionine. Orthophosphate + Diphosphate + S-Adenosyl-L-methionine <=> ATP + L-Methionine + H2O (R00177, EC 2.5.1.6). Catalysed by S-adenosylmethionine synthetase: BTR34_04475.
  Cob(I)alamin => Cobamide coenzyme. ATP + Cob(I)alamin <=> Triphosphate + Cobamide coenzyme (R01492, EC 2.5.1.17). Catalysed by cob(I)alamin adenosyltransferase: BTR34_13730.
  3-(4-Hydroxyphenyl)pyruvate => Homogentisate. 3-(4-Hydroxyphenyl)pyruvate + Oxygen <=> Homogentisate + CO2 (R02521, EC 1.13.11.27). Catalysed by 4-hydroxyphenylpyruvate dioxygenase: BTR34_05510.
  L-Cysteine => [Enzyme]-S-sulfanylcysteine. [Enzyme]-cysteine + L-Cysteine <=> [Enzyme]-S-sulfanylcysteine + L-Alanine (R07460, EC 2.8.1.7). Catalysed by cysteine desulfurase: BTR34_14235.
  7,8-Dihydrobiopterin => Tetrahydrobiopterin. Tetrahydrobiopterin + NADP+ <=> 7,8-Dihydrobiopterin + NADPH + H+ (R11765, EC 1.5.1.3). Catalysed by dihydrofolate reductase: BTR34_04585.
  THF-polyglutamate <=> THF-polyglutamate. ATP + THF-polyglutamate(n) + L-Glutamate <=> ADP + Orthophosphate + THF-polyglutamate(n+1) (R04241, EC 6.3.2.17). Catalysed by dihydrofolate synthase / folylpolyglutamate synthase: BTR34_04690.

Modules complete in this genome:
  Adenine ribonucleotide biosynthesis, IMP => ADP,ATP (M00049)
  Pyrimidine ribonucleotide biosynthesis, UMP => UDP/UTP,CDP/CTP (M00052)
  Coenzyme A biosynthesis, pantothenate => CoA (M00120)
  Heme biosynthesis, plants and bacteria, glutamate => heme (M00121)
  Biotin biosynthesis, pimeloyl-ACP/CoA => biotin (M00123)
